vitexin and derivatives biosynthesis in an organism or community that the file does not name
Subsystem of metaCycRxns (SysBioChalmers/RAVEN), a genome-scale metabolic model of an organism or community that the file does not name. It holds 4 reactions.

1. rxn04637
   UDP-glucose + Apigenin -> H+ + UDP + Vitexin

2. rxn04638
   UDP-L-rhamnose + Vitexin -> H+ + UDP + Vitexin 2''-rhamnoside

3. S-adenosyl-L-methionine:vitexin-2''-O-beta-L-rhamnoside, EC 2.1.1.153
   S-Adenosyl-L-methionine + Vitexin 2''-rhamnoside -> Isoswertisin 2''-rhamnoside + S-Adenosyl-homocysteine

4. UDPglucose:vitexin 2''-O-beta-D-glucosyltransferase, EC 2.4.1.105
   UDP-glucose + Vitexin -> H+ + UDP + Flavosativaside